octanoyl-[acyl-carrier protein] biosynthesis (mitochondria, yeast) in an organism or community that the file does not name
Subsystem of 4_gapfilling_aucome (AuReMe/MeneVal), a genome-scale metabolic model of an organism or community that the file does not name. It holds 8 reactions and 5 genes.

- an acetoacetyl-[acp] + NADPH + H+ -> a (3R)-3-hydroxybutanoyl-[acp] + NADP+ in the cytosol. acetoacetyl-[acyl-carrier protein] reductase, encoded by c1187.
- a (3R)-3-hydroxybutanoyl-[acp] -> H2O + a (2E)-but-2-enoyl-[acp] in the cytosol. (3R)-3-hydroxybutanoyl-[acyl-carrier-protein] hydratase, encoded by c1090.
- a butanoyl-[acp] + a malonyl-[acp] + H+ -> a 3-oxohexanoyl-[acp] + CO2 + a soluble [acyl-carrier protein] in the cytosol. 3-oxo-hexanoyl-[acyl-carrier protein] synthase, encoded by (c2869) or (c1360) or (c1365).
- a 3-oxohexanoyl-[acp] + H+ + NADPH -> a (3R)-3-hydroxyhexanoyl-[acp] + NADP+ in the cytosol. 3-hydroxyhexanoyl-[acyl-carrier protein] reductase, encoded by c1187.
- a (3R)-3-hydroxyhexanoyl-[acp] -> a (2E)-hex-2-enoyl-[acp] + H2O in the cytosol. 3-hydroxydecanoyl-[acyl-carrier-protein] dehydratase, encoded by c1090.
- a hexanoyl-[acp] + H+ + a malonyl-[acp] -> a 3-oxooctanoyl-[acp] + CO2 + a soluble [acyl-carrier protein] in the cytosol. 3-oxo-octanoyl-[acyl-carrier protein] synthase, encoded by (c1365) or (c2869) or (c1360).
- a 3-oxooctanoyl-[acp] + H+ + NADPH -> a (3R)-3-hydroxyoctanoyl-[acp] + NADP+ in the cytosol. 3-oxo-octanoyl-[acyl-carrier protein] reductase, encoded by c1187.
- a (3R)-3-hydroxyoctanoyl-[acp] -> a (2E)-oct-2-enoyl-[acp] + H2O in the cytosol. 3-hydroxydecanoyl-[acyl-carrier-protein] dehydratase, encoded by c1090.

Genes: c1090, c1187, c2869, c1360, c1365